Pathway: Glyoxylate and dicarboxylate metabolism - Bifidobacterium longum subsp. longum BBMN68
KEGG pathway blb00630
Organism: Bifidobacterium longum subsp. longum BBMN68 (Prokaryotes > Bacteria > Actinomycetota > Bifidobacterium)
Genes are placed on KEGG's reference pathway by orthology. The organism may not use every step.
Class: Metabolism > Carbohydrate metabolism

Reactions:
- Propanoyl-CoA => (S)-Methylmalonyl-CoA. ATP + Propanoyl-CoA + HCO3- <=> ADP + Orthophosphate + (S)-Methylmalonyl-CoA (R01859, EC 6.4.1.3). Catalysed by propionyl-CoA carboxylase beta subunit: BBMN68_1557; acetyl-CoA/propionyl-CoA/long-chain acyl-CoA carboxylase, biotin carboxylase, biotin carboxyl carrier protein: BBMN68_1556, BBMN68_891.
- 2-Phosphoglycolate => Glycolate. 2-Phosphoglycolate + H2O <=> Glycolate + Orthophosphate (R01334, EC 3.1.3.18). Catalysed by phosphoglycolate phosphatase: BBMN68_1807, gph (BBMN68_433).
- Glycine => L-Serine. 5,10-Methylenetetrahydrofolate + Glycine + H2O <=> Tetrahydrofolate + L-Serine (R00945, EC 2.1.2.1). Catalysed by glycine hydroxymethyltransferase: glyA (BBMN68_781).
- Glycine => Ammonia. Glycine + Tetrahydrofolate + NAD+ <=> 5,10-Methylenetetrahydrofolate + Ammonia + CO2 + NADH + H+ (R01221, EC 1.4.1.27). Catalysed by dihydrolipoyl dehydrogenase: lpd1 (BBMN68_825); glycine cleavage system H protein: gcvH (BBMN68_987).
- Acetyl-CoA + Oxaloacetate <=> Citrate. Citrate + CoA <=> Acetyl-CoA + H2O + Oxaloacetate (R00351, EC 2.3.3.1). Catalysed by citrate synthase: gltA (BBMN68_1766).
- Citrate <=> cis-Aconitate. Citrate <=> cis-Aconitate + H2O (R01325, EC 4.2.1.3). Catalysed by aconitate hydratase: acnA (BBMN68_286).
- cis-Aconitate <=> Isocitrate. Isocitrate <=> cis-Aconitate + H2O (R01900, EC 4.2.1.3). Catalysed by aconitate hydratase: acnA.
- L-Glutamate => L-Glutamine. ATP + L-Glutamate + Ammonia <=> ADP + Orthophosphate + L-Glutamine (R00253, EC 6.3.1.2). Catalysed by glutamine synthetase: glnA1 (BBMN68_187), glnA2 (BBMN68_827).
- D-Glycerate => 2-Phospho-D-glycerate. D-Glycerate + ATP <=> 2-Phospho-D-glycerate + ADP (R08572, EC 2.7.1.165). Catalysed by glycerate 2-kinase: BBMN68_585.
- Ethylene glycol <=> Glycolaldehyde. Ethylene glycol + NAD+ <=> Glycolaldehyde + NADH + H+ (R01781, EC 1.1.1.77). Catalysed by lactaldehyde reductase: dhaT (BBMN68_1706).

Compounds on the reference map, across all species:
Oxygen; CO2; Ammonia; Pyruvate; Acetyl-CoA; L-Glutamate; 2-Oxoglutarate; Hydrogen peroxide; Acetate; Oxaloacetate; Glycine; Succinate; Glyoxylate; Formate; L-Glutamine; L-Serine; Succinyl-CoA; Propanoyl-CoA; Glycerone phosphate; Butanoyl-CoA; (S)-Malate; Citrate; Glycolate; Hydroxypyruvate; 3-Phospho-D-glycerate; Oxalate; D-Glycerate; Glycolaldehyde; Isocitrate; Oxalyl-CoA; Acetoacetyl-CoA; cis-Aconitate; meso-Tartaric acid; 2-Phospho-D-glycerate; (S)-Methylmalonyl-CoA; Formyl-CoA; Crotonoyl-CoA; Pentanoyl-CoA; (R,R)-Tartaric acid; Dihydroxyfumarate; 2-Phosphoglycolate; 4-Hydroxy-2-oxoglutarate; 2-Hydroxy-3-oxopropanoate; D-Ribulose 1,5-bisphosphate; (R)-Methylmalonyl-CoA; Ethylene glycol; Mesaconate; 3-Ethylmalate; 3-Oxalomalate; 3-Propylmalate; Formyl phosphate; 2-Hydroxy-3-oxoadipate; 2-Hydroxy-3-oxosuccinate; trans-2,3-Epoxysuccinate; (R)-3-Hydroxybutanoyl-CoA; L-threo-3-Methylaspartate; L-Malyl-CoA; L-erythro-3-Methylmalyl-CoA; 2-Methylfumaryl-CoA; N-Formylderivatives; (2S)-Ethylmalonyl-CoA; (2S)-Methylsuccinyl-CoA; (2R)-Ethylmalonyl-CoA; D-Ribulose 1-phosphate

Related pathways:
- Glycolysis / Gluconeogenesis; Citrate cycle (TCA cycle); Pentose phosphate pathway; Ascorbate and aldarate metabolism; Fatty acid degradation; Purine metabolism; Alanine, aspartate and glutamate metabolism; Glycine, serine and threonine metabolism; Pyruvate metabolism; Vitamin B6 metabolism; Nitrogen metabolism
